Thiamine metabolism - Chlamydia psittaci C19/98
KEGG pathway chc00730
Organism: Chlamydia psittaci C19/98 (Prokaryotes > Bacteria > Chlamydiota > Chlamydia)
Derived from the reference map by orthology, which does not show that the pathway is active here.
Class: Metabolism > Metabolism of cofactors and vitamins

Thiamine salvage pathway, HMP/HET => TMP (module M00899, partly present):
(1) 5-(2-Hydroxyethyl)-4-methylthiazole => 4-Methyl-5-(2-phosphooxyethyl)thiazole. ATP + 5-(2-Hydroxyethyl)-4-methylthiazole <=> ADP + 4-Methyl-5-(2-phosphooxyethyl)thiazole (R04448, EC 2.7.1.50). Catalysed by hydroxyethylthiazole kinase: CPS0C_0234.
(2) New starting compound: 4-Amino-5-hydroxymethyl-2-methylpyrimidine => 4-Amino-2-methyl-5-(phosphooxymethyl)pyrimidine. Reaction R03471. No gene is listed for this step.
(3) 4-Amino-2-methyl-5-(phosphooxymethyl)pyrimidine => 4-Amino-5-hydroxymethyl-2-methylpyrimidine diphosphate. Reaction R04509. No gene is listed for this step.
(4) 4-Amino-5-hydroxymethyl-2-methylpyrimidine diphosphate + 4-Methyl-5-(2-phosphooxyethyl)thiazole => Thiamin monophosphate. 4-Amino-5-hydroxymethyl-2-methylpyrimidine diphosphate + 4-Methyl-5-(2-phosphooxyethyl)thiazole <=> Diphosphate + Thiamin monophosphate (R03223, EC 2.5.1.3). Catalysed by thiamine-phosphate pyrophosphorylase: thiE (CPS0C_0233).

Further reactions:
  4-Amino-5-hydroxymethyl-2-methylpyrimidine diphosphate + 2-(2-Carboxy-4-methylthiazol-5-yl)ethyl phosphate => Thiamin monophosphate. 4-Amino-5-hydroxymethyl-2-methylpyrimidine diphosphate + 2-(2-Carboxy-4-methylthiazol-5-yl)ethyl phosphate <=> Thiamin monophosphate + Diphosphate + CO2 (R10712, EC 2.5.1.3). Catalysed by thiamine-phosphate pyrophosphorylase: thiE.
  Thiamin diphosphate => Thiamin triphosphate. Thiamin diphosphate + ADP <=> Thiamin triphosphate + AMP (R11319, EC 2.7.4.3). Catalysed by adenylate kinase: CPS0C_0590, CPS0C_1103.
  D-Glyceraldehyde 3-phosphate + Pyruvate => 1-Deoxy-D-xylulose 5-phosphate. Pyruvate + D-Glyceraldehyde 3-phosphate <=> 1-Deoxy-D-xylulose 5-phosphate + CO2 (R05636, EC 2.2.1.7). Catalysed by 1-deoxy-D-xylulose-5-phosphate synthase: dxs (CPS0C_0341).
  [Enzyme]-cysteine + L-Cysteine => [Enzyme]-S-sulfanylcysteine. [Enzyme]-cysteine + L-Cysteine <=> [Enzyme]-S-sulfanylcysteine + L-Alanine (R07460, EC 2.8.1.7). Catalysed by cysteine desulfurase: CPS0C_0442, CPS0C_0977.
